new_model_v3 (LewisLabUCSD/celegans_reconciliation): methylglyoxal degradation I
Organism: an organism or community that the file does not name
4 reactions and 1 gene.

reaction | equation | compartment | EC | gene rule | PMID
Hydroxyacylglutathione hydrolase | S-lactoyl-glutathione + H2O → H+ + D-lactate + Reduced glutathione | nucleus | 3.1.2.6 | Y17G7B.3 | -
lactoylglutathione lyase | Methylglyoxal + Reduced glutathione → S-lactoyl-glutathione | cytosol | 4.4.1.5 | - | -
Hydroxyacylglutathione hydrolase | H2O + S-lactoyl-glutathione → H+ + Reduced glutathione + D-Lactate | cytosol | 3.1.2.6 | Y17G7B.3 | -
DLACTDEHYDROGFAD_RXN_c | D-Lactate + electron-transfer-related quinone → Pyruvate + electron-transfer-related quinol | cytosol | 1.1.-.- | - | -